O-Antigen nucleotide sugar biosynthesis - Rickettsia rickettsii Morgan
KEGG pathway rrm00541
Organism: Rickettsia rickettsii Morgan (Prokaryotes > Bacteria > Alphaproteobacteria > Rickettsia)
Projected from a reference pathway through KEGG orthologs, so not all of it need apply to this organism.
Class: Metabolism > Glycan biosynthesis and metabolism

[CMP-KDO biosynthesis, ribulose-5P => CMP-KDO (module M00063, partly present)]
1) D-Ribulose 5-phosphate <=> D-Arabinose 5-phosphate. D-Arabinose 5-phosphate <=> D-Ribulose 5-phosphate (R01530, EC 5.3.1.13). Catalysed by arabinose-5-phosphate isomerase: RRM_03545.
2) D-Arabinose 5-phosphate => 3-Deoxy-D-manno-octulosonate 8-phosphate. 3-Deoxy-D-manno-octulosonate 8-phosphate + Orthophosphate <=> Phosphoenolpyruvate + D-Arabinose 5-phosphate + H2O (R03254, EC 2.5.1.55). Catalysed by 2-dehydro-3-deoxyphosphooctonate aldolase (KDO 8-P synthase): RRM_00565.
3) 3-Deoxy-D-manno-octulosonate 8-phosphate => 3-Deoxy-D-manno-octulosonate. Reaction R03350. No gene is listed for this step.
4) 3-Deoxy-D-manno-octulosonate => CMP-3-deoxy-D-manno-octulosonate. CTP + 3-Deoxy-D-manno-octulosonate <=> Diphosphate + CMP-3-deoxy-D-manno-octulosonate (R03351, EC 2.7.7.38). Catalysed by 3-deoxy-manno-octulosonate cytidylyltransferase (CMP-KDO synthetase): RRM_02835.

[Further reactions]
  UDP-glucose => UDP-glucuronate. UDP-glucose + H2O + 2 NAD+ <=> UDP-glucuronate + 2 NADH + 2 H+ (R00286, EC 1.1.1.22). Catalysed by UDPglucose 6-dehydrogenase: RRM_06195.
  dTDP-4-dehydro-beta-L-rhamnose => dTDP-L-rhamnose. dTDP-L-rhamnose + NADP+ <=> dTDP-4-dehydro-beta-L-rhamnose + NADPH + H+ (R02777, EC 1.1.1.133). Catalysed by dTDP-4-dehydrorhamnose reductase: RRM_02465.
  UDP-2-acetamido-2,6-dideoxy-beta-L-talose <=> UDP-N-acetyl-beta-L-fucosamine (R10676, EC 5.1.3.28). Catalysed by UDP-N-acetyl-L-fucosamine synthase: RRM_02475.
  UDP-N-acetyl-alpha-D-glucosamine <=> UDP-N-acetyl-D-mannosamine (R00420, EC 5.1.3.14). Catalysed by UDP-N-acetylglucosamine 2-epimerase (non-hydrolysing): RRM_02475.
  N-Acetyl-alpha-D-glucosamine 1-phosphate => UDP-N-acetyl-alpha-D-glucosamine. UTP + N-Acetyl-alpha-D-glucosamine 1-phosphate <=> Diphosphate + UDP-N-acetyl-alpha-D-glucosamine (R00416, EC 2.7.7.23). Catalysed by UDP-N-acetylglucosamine pyrophosphorylase: RRM_04175.
